One subsystem of Lactobacillus gallinarum strain HFD4 (Tjmoutinho/Lactobacillus), a genome-scale metabolic model of Lactobacillus gallinarum: 3 reactions and 3 genes.
The model file names no subsystems; reactions are grouped by the subsystem or pathway that their identifiers have in BiGG, VMH, KEGG or MetaCyc, so a group may be only a fragment of its pathway.

- NAD + 4-Hydroxy-5-phenyltetrahydro-1,3-oxazin-2-one <=> NADH + H+ + 5-Phenyl-1,3-oxazinane-2,4-dione in the cytosol. 4-hydroxy-5-phenyltetrahydro-1,3-oxazin-2-one:NAD+ oxidoreductase (EC 1.1.1.1), encoded by 52242_._4_._peg_._1118 or 52242_._4_._peg_._1896 or 52242_._4_._peg_._1897.
- NADH + H+ + Aldophosphamide <=> NAD + Alcophosphamide in the cytosol. alcophosphamide:NAD+ oxidoreductase (EC 1.1.1.1), encoded by 52242_._4_._peg_._1118 or 52242_._4_._peg_._1896 or 52242_._4_._peg_._1897.
- NAD + 2-Phenyl-1,3-propanediol monocarbamate <=> NADH + H+ + 3-Carbamoyl-2-phenylpropionaldehyde in the cytosol. 2-phenyl-1,3-propanediol monocarbamate:NAD+ oxidoreductase (EC 1.1.1.1), encoded by 52242_._4_._peg_._1118 or 52242_._4_._peg_._1896 or 52242_._4_._peg_._1897.

Subsystem: Drug metabolism - cytochrome P450